One subsystem of Cricetulus griseus (cnapy-org/metabolic-pathway-maps), a genome-scale metabolic model of Cricetulus griseus: 23 reactions and 4 genes.

1. RE2382
   Gamma-Tocopherol + H+ + Nicotinamide adenine dinucleotide phosphate - reduced + O2 → 13'-hydroxy-gama-tocopherol + H2O + Nicotinamide adenine dinucleotide phosphate  (endoplasmic reticulum)
   Genes: (LOC100774306 or LOC100761725 or LOC100772743 or LOC100774306) and Por

2. RE2398
   13'-hydroxy-gama-tocopherol + H+ + 2 Nicotinamide adenine dinucleotide phosphate - reduced + 2 O2 → 13'-carboxy-gama-tocopherol + 3 H2O + 2 Nicotinamide adenine dinucleotide phosphate  (endoplasmic reticulum)
   Genes: (LOC100774306 or LOC100761725 or LOC100772743 or LOC100774306) and Por

3. RE2387, EC 1.14.13.30
   Alpha-Tocopherol + H+ + Nicotinamide adenine dinucleotide phosphate - reduced + O2 → 13'-hydroxy-alpha-tocopherol + H2O + Nicotinamide adenine dinucleotide phosphate  (endoplasmic reticulum)
   Genes: (LOC100774306 or LOC100761725 or LOC100772743 or LOC100774306) and Por

4. RE2383
   13'-hydroxy-alpha-tocopherol + H+ + 2 Nicotinamide adenine dinucleotide phosphate - reduced + 2 O2 → 13'-carboxy-alpha-tocopherol + 3 H2O + 2 Nicotinamide adenine dinucleotide phosphate  (endoplasmic reticulum)
   Genes: (LOC100774306 or LOC100761725 or LOC100772743 or LOC100774306) and Por

5. RE3440
   13'-hydroxy-gama-tocotrienol + H+ + 2 Nicotinamide adenine dinucleotide phosphate - reduced + 2 O2 → 13'-carboxy-gama-tocotrienol + 3 H2O + 2 Nicotinamide adenine dinucleotide phosphate  (endoplasmic reticulum)
   Genes: (LOC100774306 or LOC100761725 or LOC100772743 or LOC100774306) and Por

6. RE3464
   Avite2 c + H+ + Nicotinamide adenine dinucleotide phosphate - reduced + O2 → 13'-hydroxy-alpha-tocotrienol + H2O + Nicotinamide adenine dinucleotide phosphate  (endoplasmic reticulum)
   Genes: (LOC100774306 or LOC100761725 or LOC100772743 or LOC100774306) and Por

7. RE3370
   13'-hydroxy-alpha-tocotrienol + H+ + 2 Nicotinamide adenine dinucleotide phosphate - reduced + 2 O2 → 13'-carboxy-alpha-tocotrienol + 3 H2O + 2 Nicotinamide adenine dinucleotide phosphate  (endoplasmic reticulum)
   Genes: (LOC100774306 or LOC100761725 or LOC100772743 or LOC100774306) and Por

8. RE2382
   Gamma-Tocopherol + H+ + Nicotinamide adenine dinucleotide phosphate - reduced + O2 → 13'-hydroxy-gama-tocopherol + H2O + Nicotinamide adenine dinucleotide phosphate  (cytosol)

9. RE2398
   13'-hydroxy-gama-tocopherol + H+ + 2 Nicotinamide adenine dinucleotide phosphate - reduced + 2 O2 → 13'-carboxy-gama-tocopherol + 3 H2O + 2 Nicotinamide adenine dinucleotide phosphate  (cytosol)

10. RE2948
   Peroxynitrite + Gamma-Tocopherol + H+ ⇌ 5-nitro-gama-tocopherol + H2O  (cytosol)

11. RE2705
   Gama-tocopheroxyl radical + Nitrite ⇌ 5-nitro-gama-tocopherol  (cytosol)

12. RE2327
   Alpha-tocopheryl hydroquinone + Q10 c ⇌ Alpha-tocopheryl quinone + Q10h2 c  (cytosol)

13. RE2373
   8alpha-hydroxytocopherone ⇌ Alpha-tocopheryl quinone  (cytosol)

14. RE2375
   7,8-epoxy-8alpha-hydroperoxytocopherone + H2O ⇌ 5,6-epoxy-alpha-tocopheryl quinone + Hydrogen peroxide  (cytosol)

15. RE2377
   4alpha,5-epoxy-8alpha-hydroperoxytocopherone + H2O ⇌ 2,3-epoxy-alpha-tocopheryl quinone + Hydrogen peroxide  (cytosol)

16. RE2387, EC 1.14.13.30
   Alpha-Tocopherol + H+ + Nicotinamide adenine dinucleotide phosphate - reduced + O2 → 13'-hydroxy-alpha-tocopherol + H2O + Nicotinamide adenine dinucleotide phosphate  (cytosol)

17. RE2383
   13'-hydroxy-alpha-tocopherol + H+ + 2 Nicotinamide adenine dinucleotide phosphate - reduced + 2 O2 → 13'-carboxy-alpha-tocopherol + 3 H2O + 2 Nicotinamide adenine dinucleotide phosphate  (cytosol)

18. RE2533
   Peroxynitrite + CO2 ⇌ Nitrosoperoxycarbonate  (cytosol)

19. RE3440
   13'-hydroxy-gama-tocotrienol + H+ + 2 Nicotinamide adenine dinucleotide phosphate - reduced + 2 O2 → 13'-carboxy-gama-tocotrienol + 3 H2O + 2 Nicotinamide adenine dinucleotide phosphate  (cytosol)

20. RE3464
   Avite2 c + H+ + Nicotinamide adenine dinucleotide phosphate - reduced + O2 → 13'-hydroxy-alpha-tocotrienol + H2O + Nicotinamide adenine dinucleotide phosphate  (cytosol)

21. RE3370
   13'-hydroxy-alpha-tocotrienol + H+ + 2 Nicotinamide adenine dinucleotide phosphate - reduced + 2 O2 → 13'-carboxy-alpha-tocotrienol + 3 H2O + 2 Nicotinamide adenine dinucleotide phosphate  (cytosol)

22. RE3636
   Gama-tocopheroxyl radical + H2O ⇌ 8alpha-hydroxy-gama-tocopherone + H+  (cytosol)

23. RE3295
   8alpha-hydroxy-gama-tocopherone ⇌ Gama-tocopheryl quinone  (cytosol)

Genes: LOC100774306, LOC100761725, LOC100772743, Por

Subsystem: VITAMIN E METABOLISM